bin37.fa_assembly.RAST.mdl (vicru93/Community-scale-metabolic-modelling-in-AD): Transport, Outer Membrane Porin
Organism: an organism or community that the file does not name
4 reactions and 9 genes.
The model file names no subsystems; reactions are grouped by the subsystem or pathway that their identifiers have in BiGG, VMH, KEGG or MetaCyc, so a group may be only a fragment of its pathway.

1. magnesium transport in/out via permease (no H+), EC 1.A.35.-.-
   Mg [cytosol] ⇌ Mg [extracellular space]
   Genes: bin37.fa_assembly.RAST.CDS.1379 and bin37.fa_assembly.RAST.CDS.1379_mRNA

2. iron (II) transport via diffusion (extracellular to periplasm)
   Fe2+ [cytosol] ⇌ Fe2+ [extracellular space]
   Genes: bin37.fa_assembly.RAST.CDS.2184 and bin37.fa_assembly.RAST.CDS.1308 and bin37.fa_assembly.RAST.CDS.1308_mRNA

3. chloride (Cl-1) transport via diffusion (extracellular to periplasm)
   Cl- [extracellular space] ⇌ Cl- [cytosol]
   Genes: bin37.fa_assembly.RAST.CDS.1340 and bin37.fa_assembly.RAST.CDS.1340_mRNA and bin37.fa_assembly.RAST.CDS.1530_mRNA and bin37.fa_assembly.RAST.CDS.1530

4. thiosulfate transport via diffusion (extracellular to periplasm)
   H2S2O3 [cytosol] ⇌ H2S2O3 [extracellular space]

Genes: bin37.fa_assembly.RAST.CDS.1379, bin37.fa_assembly.RAST.CDS.1379_mRNA, bin37.fa_assembly.RAST.CDS.2184, bin37.fa_assembly.RAST.CDS.1308, bin37.fa_assembly.RAST.CDS.1308_mRNA, bin37.fa_assembly.RAST.CDS.1340, bin37.fa_assembly.RAST.CDS.1340_mRNA, bin37.fa_assembly.RAST.CDS.1530_mRNA, bin37.fa_assembly.RAST.CDS.1530